Thiamin biosynthesis in Burkholderia pseudomallei K96243
Subsystem of Burkholderia_pseudomallei_K96243_SEED_model (yw595/SEED), a genome-scale metabolic model of Burkholderia pseudomallei K96243. It holds 7 reactions and 8 genes.

- Glycine -> 3 H+ + Iminoglycine in the cytosol. glycine oxidase (EC 1.4.3.19), encoded by peg.5281.
- H2O + AIR <-> 0.5 O2 + Phosphate + 2 H+ + Glycolaldehyde + Toxopyrimidine in the cytosol. 4-amino-5-hydroxymethyl-2-methylpyrimidine synthetase, encoded by peg.3639.
- ATP + Toxopyrimidine <-> ADP + 4-Amino-5-phosphomethyl-2-methylpyrimidine in the cytosol. ATP:4-amino-5-hydroxymethyl-2-methylpyrimidine 5-phosphotransferase (EC 2.7.1.49), encoded by (peg.1144) or (peg.4559) or (peg.4898).
- ATP + 4-Amino-5-phosphomethyl-2-methylpyrimidine <-> ADP + 4-Amino-2-methyl-5-diphosphomethylpyrimidine in the cytosol. ATP:4-amino-2-methyl-5-phosphomethylpyrimidine phosphotransferase (EC 2.7.4.7), encoded by (peg.1144) or (peg.4559) or (peg.4898).
- H+ + 4-Methyl-5--2-phosphoethyl-thiazole + 4-Amino-2-methyl-5-diphosphomethylpyrimidine <-> PPi + Thiamine phosphate in the cytosol. 2-Methyl-4-amino-5-hydroxymethylpyrimidine-diphosphate:4-methyl-5- (EC 2.5.1.3), encoded by peg.5278.
- ATP + Thiamine phosphate <-> ADP + TPP in the cytosol. ATP:thiamin-phosphate phosphotransferase (EC 2.7.4.16), encoded by peg.5386.
- ATP + 4-Methyl-5--2-hydroxyethyl-thiazole <-> ADP + 4-Methyl-5--2-phosphoethyl-thiazole in the cytosol. ATP:4-methyl-5-(2-hydroxyethyl)-thiazole 2-phosphotransferase (EC 2.7.1.50), encoded by peg.1175.